HS (PaulineGHG/aucomana): enterobactin biosynthesis
Organism: an organism or community that the file does not name
8 reactions and 7 genes.

1. enterobactin synthetase (DHBAMPLIG-RXN)
   ATP + 2,3-dihydroxybenzoate + H+ => (2,3-dihydroxybenzoyl)adenylate + diphosphate  (cytosol)
   Genes: (CP000802_1_0635) or (CP000802_1_0644) or (CP000802_1_0630) or (CP000802_1_0645)

2. enterobactin synthetase (RXN0-6442)
   (2,3-dihydroxybenzoyl)adenylate + a holo-[EntB aryl-carrier protein] => a 2,3-dihydroxybenzoyl-[EntB aryl-carrier protein] + AMP + H+  (cytosol)
   Genes: (CP000802_1_0635) or (CP000802_1_0644) or (CP000802_1_0630) or (CP000802_1_0645)

3. enterobactin synthetase (RXN-15891)
   a 2,3-dihydroxybenzoyl-[EntB aryl-carrier protein] + a seryl-[EntF L-seryl-carrier protein] => an N-(2,3-dihydroxybenzoyl)-seryl-[EntF L-seryl-carrier protein] + H+ + a holo-[EntB aryl-carrier protein]  (cytosol)
   Genes: (CP000802_1_0645) or (CP000802_1_0644) or (CP000802_1_0635) or (CP000802_1_0630)

4. enterobactin synthetase (ENTG-RXN)
   3 an N-(2,3-dihydroxybenzoyl)-seryl-[EntF L-seryl-carrier protein] => enterobactin + 3 a holo-[EntF L-seryl-carrier protein]  (cytosol)
   Genes: (CP000802_1_0645) or (CP000802_1_0644) or (CP000802_1_0635) or (CP000802_1_0630)

5. enterobactin synthetase (RXN-15890)
   a holo-[EntF L-seryl-carrier protein] + (L-seryl)adenylate => a seryl-[EntF L-seryl-carrier protein] + AMP + H+  (cytosol)
   Genes: (CP000802_1_0645) or (CP000802_1_0644) or (CP000802_1_0635) or (CP000802_1_0630)

6. 4'-phosphopantetheinyl transferase entD (ENTDB-RXN)
   an apo-[EntB aryl-carrier protein] + CoA => adenosine 3',5'-bisphosphate + H+ + a holo-[EntB aryl-carrier protein]  (cytosol)
   Genes: (CP000802_1_0630) or (CP000802_1_2709) or (CP000802_1_3677) or (CP000802_1_3926)

7. enterobactin synthetase (ENTF-RXN)
   L-serine + ATP + H+ => (L-seryl)adenylate + diphosphate  (cytosol)
   Genes: (CP000802_1_0635) or (CP000802_1_0630) or (CP000802_1_0645) or (CP000802_1_0644)

8. 4'-phosphopantetheinyl transferase entD (RXN-15889)
   an apo-[EntF L-seryl-carrier protein] + CoA => a holo-[EntF L-seryl-carrier protein] + adenosine 3',5'-bisphosphate + H+  (cytosol)
   Genes: (CP000802_1_0630) or (CP000802_1_2709) or (CP000802_1_3677) or (CP000802_1_3926)